One subsystem of 1796616.0 (lanl/friendlyNets), a genome-scale metabolic model of Blautia pseudococcoides: 24 reactions and 17 genes.
The model file names no subsystems; reactions are grouped by the subsystem or pathway that their identifiers have in BiGG, VMH, KEGG or MetaCyc, so a group may be only a fragment of its pathway.

1. (3R)-3-Hydroxybutanoyl-[acyl-carrier-protein] hydro-lyase, EC 2.3.1.85, 2.3.1.86, 4.2.1.58
   (R)-3-Hydroxyoctanoyl-[acyl-carrier protein] <-> (2E)-Octenoyl-[acp] + H2O  (cytosol)
   Genes: QQQ92464.1

2. (3R)-3-Hydroxybutanoyl-[acyl-carrier-protein] hydro-lyase, EC 4.2.1.58
   (R)-3-Hydroxybutanoyl-[acyl-carrier protein] <-> But-2-enoyl-[acyl-carrier protein] + H2O  (cytosol)
   Genes: QQQ92464.1

3. (3R)-3-Hydroxypalmitoyl-[acyl-carrier-protein] hydro-lyase, EC 2.3.1.85, 2.3.1.86, 4.2.1.59
   HMA <-> (2E)-Tetradecenoyl-[acp] + H2O  (cytosol)
   Genes: QQQ92464.1

4. (3R)-3-Hydroxypalmitoyl-[acyl-carrier-protein]:NADP+ oxidoreductase, EC 1.1.1.100, 2.3.1.85, 2.3.1.86
   R-3-hydroxypalmitoyl-acyl-carrierprotein- + NADP <-> 3-oxohexadecanoyl-acp + NADPH  (cytosol)
   Genes: QQQ91222.1 or QQQ92461.1

5. (3R)-3-Hydroxydodecanoyl-[acyl-carrier-protein]:NADP+ oxidoreductase, EC 1.1.1.100, 2.3.1.85, 2.3.1.86
   D-3-Hydroxydodecanoyl-[acp] + NADP <-> NADPH + 3-oxododecanoyl-acp  (cytosol)
   Genes: QQQ91222.1 or QQQ92461.1

6. (3R)-3-Hydroxydecanoyl-[acyl-carrier-protein]:NADP+ oxidoreductase, EC 1.1.1.100, 2.3.1.85, 2.3.1.86
   (R)-3-Hydroxydecanoyl-[acyl-carrier protein] + NADP <-> 3-oxodecanoyl-acp + NADPH + H+  (cytosol)
   Genes: QQQ91222.1 or QQQ92461.1

7. (3R)-3-Hydroxyhexanoyl-[acyl-carrier-protein]:NADP+ oxidoreductase, EC 1.1.1.100, 2.3.1.85, 2.3.1.86
   D-3-Hydroxyhexanoyl-[acp] + NADP <-> NADPH + 3-Oxohexanoyl-[acp]  (cytosol)
   Genes: QQQ91222.1 or QQQ92461.1

8. (3R)-3-Hydroxybutanoyl-[acyl-carrier-protein] hydro-lyase, EC 2.3.1.85, 2.3.1.86, 4.2.1.58
   D-3-Hydroxyhexanoyl-[acp] <-> (2E)-Hexenoyl-[acp] + H2O  (cytosol)
   Genes: QQQ92464.1

9. (3R)-3-Hydroxybutanoyl-[acyl-carrier protein]:NADP+ oxidoreductase, EC 1.1.1.100, 2.3.1.85, 2.3.1.86
   NADP + (R)-3-Hydroxybutanoyl-[acyl-carrier protein] <-> NADPH + Acetoacetyl-ACP  (cytosol)
   Genes: QQQ91222.1 or QQQ92461.1

10. Palmitate:CoA ligase (AMP-forming), EC 6.2.1.3
   ATP + CoA + Palmitate -> Palmitoyl-CoA + PPi + AMP + H+  (cytosol)
   Genes: QQQ93136.1 or QQQ94313.1

11. (3R)-3-Hydroxytetradecanoyl-[acyl-carrier-protein]:NADP+ oxidoreductase, EC 1.1.1.100, 2.3.1.85, 2.3.1.86
   NADP + HMA <-> NADPH + 3-oxotetradecanoyl-acp  (cytosol)
   Genes: QQQ91222.1 or QQQ92461.1

12. (3R)-3-Hydroxybutanoyl-[acyl-carrier-protein] hydro-lyase, EC 2.3.1.85, 2.3.1.86, 4.2.1.58
   D-3-Hydroxydodecanoyl-[acp] <-> (2E)-Dodecenoyl-[acp] + H2O  (cytosol)
   Genes: QQQ92464.1

13. Acetyl-CoA:carbon-dioxide ligase (ADP-forming), EC 6.4.1.2
   ATP + Acetyl-CoA + H2CO3 -> ADP + Phosphate + H+ + Malonyl-CoA  (cytosol)
   Genes: QQQ92466.1 or QQQ92897.1 or QQQ92897.1 or QQQ92899.1

14. Malonyl-CoA:[acyl-carrier-protein] S-malonyltransferase, EC 2.3.1.39, 2.3.1.85, 2.3.1.86
   H+ + Malonyl-CoA + ACP <-> CoA + Malonyl-acyl-carrierprotein-  (cytosol)
   Genes: QQQ94314.1 or QQQ92751.1 or QQQ92459.1 or QQQ92460.1

15. butyryl-[acyl-carrier protein]:malonyl-[acyl-carrier-protein] C-acyltransferase (decarboxylating), EC 2.3.1.179, 2.3.1.180, 2.3.1.41
   Butyryl-ACP + Malonyl-acyl-carrierprotein- -> 3-Oxohexanoyl-[acp] + CO2 + ACP  (cytosol)
   Genes: QQQ92462.1

16. acetyl-CoA:[acyl-carrier-protein] S-acetyltransferase, EC 2.3.1.179, 2.3.1.180, 2.3.1.38
   Acetyl-CoA + ACP <-> CoA + Acetyl-ACP  (cytosol)
   Genes: QQQ94314.1 or QQQ92751.1 or QQQ92459.1

17. Acyl-[acyl-carrier-protein]:malonyl-[acyl-carrier-protein] C-acyltransferase (decarboxylating), EC 2.3.1.179, 2.3.1.180, 2.3.1.41
   Acetyl-ACP + Malonyl-acyl-carrierprotein- -> CO2 + Acetoacetyl-ACP + ACP  (cytosol)
   Genes: QQQ92462.1

18. hexanoyl-[acyl-carrier protein]:malonyl-[acyl-carrier-protein] C-acyltransferase (decarboxylating), EC 2.3.1.179, 2.3.1.180, 2.3.1.41
   Hexanoyl-ACP + H+ + Malonyl-acyl-carrierprotein- -> 3-oxooctanoyl-acp + CO2 + ACP  (cytosol)
   Genes: QQQ92462.1

19. (3R)-3-Hydroxyoctanoyl-[acyl-carrier-protein]:NADP+ oxidoreductase, EC 1.1.1.100, 2.3.1.85, 2.3.1.86
   NADP + (R)-3-Hydroxyoctanoyl-[acyl-carrier protein] <-> NADPH + H+ + 3-oxooctanoyl-acp  (cytosol)
   Genes: QQQ91222.1 or QQQ92461.1

20. FabH, EC 2.3.1.180
   Acetyl-CoA + Malonyl-acyl-carrierprotein- -> Acetoacetyl-ACP + CoA + CO2  (cytosol)
   Genes: QQQ93883.1 or QQQ93861.1 or QQQ93919.1 or QQQ93855.1

21. Decanoyl-[acyl-carrier protein]:malonyl-[acyl-carrier-protein] C-acyltransferase (decarboxylating), EC 2.3.1.179, 2.3.1.180, 2.3.1.41
   Decanoyl-ACP + Malonyl-acyl-carrierprotein- -> 3-oxododecanoyl-acp + CO2 + ACP  (cytosol)
   Genes: QQQ92462.1

22. dodecanoyl-[acyl-carrier-protein]:malonyl-[acyl-carrier-protein] C-acyltransferase (decarboxylating), EC 2.3.1.179, 2.3.1.180, 2.3.1.41
   Dodecanoyl-ACP + Malonyl-acyl-carrierprotein- -> 3-oxotetradecanoyl-acp + CO2 + ACP  (cytosol)
   Genes: QQQ92462.1

23. Tetradecanoyl-[acyl-carrier protein]:malonyl-[acyl-carrier-protein] C-acyltransferase (decarboxylating), EC 2.3.1.179, 2.3.1.180, 2.3.1.41
   Myristoyl-ACP + Malonyl-acyl-carrierprotein- -> CO2 + 3-oxohexadecanoyl-acp + ACP  (cytosol)
   Genes: QQQ92462.1

24. Octanoyl-[acyl-carrier protein]:malonyl-[acyl-carrier-protein] C-acyltransferase (decarboxylating), EC 2.3.1.179, 2.3.1.180, 2.3.1.41
   Octanoyl-ACP + Malonyl-acyl-carrierprotein- -> CO2 + 3-oxodecanoyl-acp + ACP  (cytosol)
   Genes: QQQ92462.1

Subsystem: Fatty acid biosynthesis